487.517 (emmamglass/PATHGENN): Reactions with no subsystem
Organism: Neisseria meningitidis
89 reactions and 90 genes.
The model names genes by KEGG entries, such as tah:SU86_006525. These are probably homologs, not this organism's own genes.

reaction | equation | compartment | EC | gene rule | PMID
rxn04051_c: precorrin-6Y C5,15-methyltransferase (decarboxylating) | 2 S-Adenosyl-L-methionine + Cobalt-precorrin 6B <-> Cobalt-precorrin 8 + 2 S-Adenosyl-homocysteine + CO2 + H+ | cytosol | 2.1.1.132 | tah:SU86_006525 or hav:AT03_05660 or step:IC006_1623 | -
rxn14216_c: S-adenosyl-L-methionine:tRNA 5-methylaminomethyl-2-thiouridinemethyltransferase | tRNA containing 5-aminomethyl-2-thiouridine + S-Adenosyl-L-methionine <-> tRNA containing 5-methylaminomethyl-2-thiouridylate + S-Adenosyl-homocysteine + H+ | cytosol | 2.1.1.61 | aqs:DKK66_00210 | -
rxn02875_c: N-Acetylmuramoyl-Ala amidohydrolase | N-Acetylmuramoyl-Ala + H2O <-> N-Acetyl-D-muramoate + L-Alanine | cytosol | 3.5.1.28 | rli:RLO149_c011420 or ssp:SSP2357 or nmw:NMAA_1332 or top:TOPB45_0428 or nmx:NMA510612_2284 or roc:HF520_02550 or nmw:NMAA_0862 | -
protein_rxn: Protein biosynthesis | 0.5 L-Alanine + 0.25 L-Arginine + 0.5 L-Asparagine + 0.5 L-Aspartate + 0.05 L-Cysteine + 0.25 L-Glutamine + 0.5 L-Glutamate + 0.5 Glycine + 0.05 L-Histidine + 0.5 L-Isoleucine + 0.5 L-Leucine + 0.5 L-Lysine + 0.25 L-Methionine + 0.5 L-Phenylalanine + 0.25 L-Proline + 0.5 L-Serine + 0.5 L-Threonine + 0.05 L-Tryptophan + 0.25 L-Tyrosine + 0.5 L-Valine + H2O + 20 ATP -> Protein biosynthesis + 20 ADP + 20 Phosphate | cytosol | - | - | -
biomass_GmNeg: Biomass Reaction | 0.4 Protein biosynthesis + 0.15 RNA transcription + 0.05 DNA replication + 0.05 Lipid + 0.2 Cofactor Pool + 20 H2O + 20 ATP -> Biomass + 20 ADP + 20 Phosphate | cytosol | - | - | -
rxn34626_c: (S)-2-Acetolactate pyruvate-lyase (carboxylating) | 2-Hydroxyethyl-ThPP + Pyruvate <-> TPP + (2S)-2-hydroxy-2-methyl-3-oxobutanoate | cytosol | 2.2.1.6 | nme:NMB1576 or rub:GBA63_11955 or nmp:NMBB_1806 | -
rxn31792_c: (S)-2-Aceto-2-hydroxybutanoate pyruvate-lyase (carboxylating) | 2-Oxobutyrate + 2-Hydroxyethyl-ThPP <-> 2-Aceto-2-hydroxybutanoate + TPP | cytosol | 2.2.1.6 | nme:NMB1576 or rub:GBA63_11955 or nmp:NMBB_1806 | -
rxn33391_c: 2-Acetolactate pyruvate-lyase (carboxylating) | Pyruvate + 2-Hydroxyethyl-ThPP <-> TPP + ALCTT | cytosol | 2.2.1.6 | nme:NMB1576 or rub:GBA63_11955 or nmp:NMBB_1806 | -
rxn38078_c: Dihydrolipoamide Dehydrogenase | Dihydrolipoamide + NAD <-> Lipoamide + NADH + H+ | cytosol | 1.8.1.4 | nma:NMA1556 or nmq:NMBM04240196_1214 or nmw:NMAA_0753 | -
rxn38276_c: PYRUVATEDECARB-RXN | Pyruvate + H+ + Lipoamide -> CO2 + S-Acetyldihydrolipoamide | cytosol | 1.2.4.1 | nmq:NMBM04240196_0865 | -
rxn30541_c: 3-Methyl-2-Oxobutanoate:Lipoamide Oxidoreductase(Decarboxylating And Acceptor-2-Methylpropanoylating) | H+ + 3-Methyl-2-oxobutanoate + Lipoamide -> S-(2-Methylpropionyl)-dihydrolipoamide + CO2 | cytosol | 1.2.4.4 | sta:STHERM_c19760 | -
rxn31250_c: 2-oxoisovalerate dehydrogenase, putative / 3-methyl-2-oxobutanoate dehydrogenase, putative / branched-chain alpha-keto acid dehydrogenase E1 alpha subunit, putative | 2-Oxo-3-methylvalerate + H+ + Lipoamide <-> S-(2-Methylbutanoyl)-dihydrolipoamide + CO2 | cytosol | 1.2.4.4 | sta:STHERM_c19760 | -
rxn15882_c: ATP:N-acetyl-D-glucosamine 1-phosphotransferase | N-Acetyl-beta-D-glucosamine + ATP <-> 2-acetamido-2-deoxy-1-O-phosphonato-alpha-D-glucopyranose + ADP + H+ | cytosol | 2.7.1.162 | nma:NMA2208 or mro:MROS_1678 or ret:RHE_CH00029 | -
rxn08458_c: Fadh2:Nad+ Oxidoreductase | FAD + NADH + H+ <-> FADH2 + NAD | cytosol | 1.5.1.37 | nmw:NMAA_0302 or lje:BUE77_07795 | -
rxn08521_c: Reduced-Riboflavin:Nad+ Oxidoreductase | NADH + 2 H+ + Riboflavin <-> Reduced riboflavin + NAD | cytosol | 1.5.1.30, 1.5.1.41 | nmw:NMAA_0302 or lje:BUE77_07795 | -
rxn03372_c: ATP:adenylylsulfate 3'-phosphotransferase | Adenylylselenate + ATP <-> 3'-Phosphoadenylylselenate + ADP + H+ | cytosol | 2.7.1.25 | rpt:Rpal_0824 or sno:Snov_3279 or taz:TREAZ_1731 or pmob:HG718_01310 or brk:CWS35_01960 | -
rxn31528_c: Protein N6 Octanoyl Lysine Sulfur Sulfurtransferase | 2 S + Protein N6-(octanoyl)lysine + S-Adenosyl-L-methionine <-> Protein N6-(lipoyl)lysine + L-Methionine + H+ + 5'-Deoxyadenosine | cytosol | - | nmp:NMBB_1297 | -
rxn31408_c: Hydrogen Sulfide Nadp Oxidoreductase | H2S + 3 H2O + NADP <-> Sulfite + NADPH + 5 H+ | cytosol | - | bmyc:DJ92_1849 or nma:NMA1363 or rpc:RPC_0660 or nma:NMA1362 | -
rxn33241_c: O3-Acetyl-L-serine acetate-lyase (adding hydrogen sulfide) | H2S2O3 + O-Acetyl-L-serine + trdrd <-> Acetate + H+ + Sulfite + L-Cysteine + trdox | cytosol | 2.5.1.47, 2.5.1.49 | pfla:Pflav_073950 or nme:NMB0763 | -
rxn32907_c: O-Succinylhomoserine (Thiol)-Lyase | L-Cysteine + O-Succinyl-L-homoserine -> Cystathionine + Succinate + H+ | cytosol | 2.5.1.48 | nme:NMB0802 | -
rxn33444_c: Succinate dehydrogenase (ubiquinone) | Succinate -> 2 H+ + Fumarate | cytosol | 1.3.5.1 | - | -
rxn31437_c: Nicotinate Nucleotide Pyrophosphate Phosphoribosyltransferase Carboxylating | 3 Quinolinate + H+ + 5 PRPP -> 13 CO + 6 PPi + 3 Nicotinate ribonucleotide | cytosol | - | nmw:NMAA_1535 | -
rxn16495_c: 15-cis-phytoene:plastoquinone oxidoreductase | 15-cis-Phytoene + 2 Plastoquinone <-> (6E,10Z,12E,14E,16Z,18E,20E,22Z,26E)-2,6,10,14,19,23,27,31-octamethyldotriaconta-2,6,10,12,14,16,18,20,22,26,30-undecaene + 2 Plastoquinol | cytosol | 1.3.5.5 | sva:SVA_2656 | -
rxn32292_c: R07510 | 15-cis-Phytoene -> 9,9'-Di-cis-zeta-carotene + 4 H+ | cytosol | 1.14.99.- | sva:SVA_2656 | -
rxn32810_c: 3'(2'),5'-BISPHOSPHATE-NUCLEOTIDASE-RXN | H2O + Adenosine 3-5-bisphosphate -> Phosphate + AMP | cytosol | 3.1.3.7 | nmw:NMAA_0319 or dal:Dalk_2742 | -
rxn26310_c: Pled | 2 GTP <-> cdiGMP + 2 PPi + 2 H+ | cytosol | 2.7.7.65 | ark:D6B99_10460 or ccro:CMC5_062170 or dba:Dbac_1483 or pep:AQ505_20000 | -
rxn20161_c: Malate Oxidase | O2 + L-Malate -> H2O2 + Oxaloacetate | cytosol | 1.1.3.3 | acti:UA75_05545 or nma:NMA0333 | -
rxn06429_c: NADH:(quinone-acceptor) oxidoreductase | Vitamin K + NADH + H+ <-> Reduced Vitamin K + NAD | cytosol | 1.6.5.2 | dat:HRM2_16600 or esj:SJ05684_b55300 or nfl:COO91_09406 or meth:MBMB1_1731 or nsi:A6J88_01510 | -
rxn06522_c: Monocarboxylic acid amide amidohydrolase | Monocarboxylic acid amide + H2O <-> Carboxylic acid + NH3 | cytosol | 3.5.1.4 | lagg:B0E33_10030 or vei:Veis_0353 | -
rxn35355_c: Glucose 6-Phosphate Dehydrogenase (G6P-A) | NADP + 6-O-phosphonato-alpha-D-glucopyranose <-> NADPH + H+ + 6-phospho-D-glucono-1-5-lactone | cytosol | 1.1.1.49 | nmw:NMAA_1118 | -
rxn14132_c: [enzyme]-S-sulfanylcysteine:tRNA-uridine sulfurtransferase(ATP-hydrolysing) | tRNA uridine + C15812 + ATP <-> tRNA containing s2U + C15811 + PPi + AMP | cytosol | 2.8.1.4 | rxy:Rxyl_1354 or nmw:NMAA_1237 | -
rxn06485_c: tRNA-guanine:queuine tRNA-ribosyltransferase | Base Q + tRNA guanine <-> tRNA queuine + Guanine | cytosol | 2.4.2.29 | psf:PSE_3210 or nma:NMA0928 | -
rxn32605_c: dTDPglucose 4-epimerase | dTDPglucose <-> dTDP-galactose | cytosol | 5.1.3.2 | mtu:Rv0806c or nmx:NMA510612_0202 or nmz:NMBNZ0533_0083 or nmw:NMAA_1895 or mbas:ALGA_1254 | -
rxn33884_c: Cytochrome C Oxidase | O2 + 4 H+ + 4 Cytochrome c2+ <-> 2 H2O + 4 Cytochrome c3+ | cytosol | 1.7.2.1, 1.9.3.1 | vim:GWK91_14365 or hhy:Halhy_4875 or abs:AZOBR_p440047 | -
rxn16221_c: CTP:tRNA cytidylyltransferase | tRNA with a 3' cytidine + CTP <-> tRNA with a 3' CC + PPi + H+ | cytosol | 2.7.7.72 | bbat:Bdt_1797 or nma:NMA1410 | -
rxn16223_c: ATP:tRNA adenylyltransferase | tRNA with a 3' CC + ATP <-> tRNA with a 3' CCA end + PPi + H+ | cytosol | 2.7.7.72 | bbat:Bdt_1797 or nma:NMA1410 | -
rxn03282_c: rxn03282 | 5beta-Cholestane-3alpha,7alpha,26-triol + NAD <-> 3alpha,7alpha-Dihydroxy-5beta-cholestan-26-al + NADH + H+ | cytosol | 1.1.1.1 | std:SPPN_10495 or halr:EFA46_010005 | -
rxn12059_c: Plastoquinol:oxidized-plastocyanin oxidoreductase | Plastoquinol-9 + 2 Oxidized plastocyanin <-> Plastoquinone A + 2 Reduced plastocyanin + 2 H+ | cytosol | 1.10.9.1 | syw:SYNW1841 | -
rxn11995_c: Plastoquinol:oxidized-plastocyanin oxidoreductase | Plastoquinol-1 + 2 Oxidized plastocyanin <-> Plastoquinone-1 + 2 H+ + 2 Reduced plastocyanin | cytosol | 1.10.9.1 | syw:SYNW1841 | -
rxn35454_c: (FeFe)-hydrogenase | 2 H+ + 2 Reducedferredoxin <-> 2 Oxidizedferredoxin + H2 | cytosol | 1.12.7.2, 1.12.99.- | ton:TON_1592 or emi:Emin_1130 or thg:TCELL_1277 | -
rxn31312_c: 2-oxoglutarate synthase | CO2 + H+ + Succinyl-CoA + Reducedferredoxin <-> CoA + 2-Oxoglutarate + Oxidizedferredoxin | cytosol | 1.2.7.3 | vdi:Vdis_2275 | -
rxn11735_c: rxn11735 | ATP + 2-Oxoglutarate + H2CO3 -> ADP + Phosphate + H+ + Oxalosuccinate | cytosol | 6.4.1.7 | - | -
rxn03264_c: Atp:L-Selenomethione S-Adenosyltransferase | H2O + ATP + Selenomethionine <-> Se-Adenosylselenomethionine + Phosphate + PPi + H+ | cytosol | 2.5.1.6 | nmw:NMAA_0343 | -
rxn31397_c: Methanol Hydrogen Peroxide Oxidoreductase | H2O2 + Methanol -> Formaldehyde + 2 H2O | cytosol | 1.11.1.21, 1.11.1.6, 1.11.1.7 | nme:NMB0216 | -
rxn11663_c: 4-(phosphonooxy)threonine:NAD oxidoreductase | NAD + 4-(Phosphonooxy)-threonine -> NADH + CO2 + 3-Amino-2-oxopropyl phosphate | cytosol | 1.1.1.262 | nma:NMA0072 | -
rxn35518_c: Aconitate Hydratase, Glyoxysome | Citrate <-> Isocitrate | cytosol | 4.2.1.3 | nma:NMA1761 or dex:HWD60_11570 | -
rxn16485_c: UDP-glucose:ditrans,octacis-undecaprenyl-phosphate glucose phosphotransferase | (2Z,6Z,10Z,14Z,18Z,22Z,26Z,30Z,34E,38E)-3,7,11,15,19,23,27,31,35,39,43-undecamethyltetratetraconta-2,6,10,14,18,22,26,30,34,38,42-undecaen-1-yl phosphate + UDP-glucose <-> alpha-D-Glucopyranosyl-diphospho-ditrans,octacis-undecaprenol + UMP | cytosol | 2.7.8.31 | saci:Sinac_5390 | -
rxn06817_c: (5-L-Glutamyl)-Peptide:Se-Methylselenocysteine 5-Glutamyltransferase | Se-Methylselenocysteine + (5-L-Glutamyl)-peptide <-> 5-L-Glutamyl-Se-methylselenocysteine + Peptide | cytosol | 2.3.2.2 | nms:NMBM01240355_1028 | -
rxn31675_c: gamma-glutamyltranspeptidase family protein | Leukotriene C4 + H2O <-> LTD4 + 2-Aminoglutaric acid | cytosol | 2.3.2.2 | nms:NMBM01240355_1028 | -
rxn31443_c: Gamma Glutamyl Beta Aminopropiononitrile Amidohydrolase | 2-Aminoglutaric acid + H+ + L-3-Cyanoalanine -> gamma-Glutamyl-3-aminopropiononitrile + H2O + CO2 | cytosol | - | nms:NMBM01240355_1028 | -
rxn37889_c: 1.3.1.10-RXN | Acyl-[acyl-carrier protein] + NADP <-> trans-2,3-Dehydroacyl-[acyl-carrier protein] + NADPH + H+ | cytosol | 1.3.1.10, 1.3.1.104, 1.3.1.39 | nmq:NMBM04240196_0344 | -
rxn16520_c: UDP-N-acetyl-D-glucosamine:protein-O-beta-N-acetyl-D-glucosaminyl transferase | [Protein]-L-serine + UDP-N-acetylglucosamine <-> [Protein]-3-O-(N-acetyl-D-glucosaminyl)-L-serine + UDP | cytosol | 2.4.1.255 | app:CAP2UW1_1847 | -
rxn28381_c: Histidinol dehydrogenase | H2O + 2 NAD + L-Histidinol <-> 2 NADH + 3 H+ + L-Histidine | cytosol | 1.1.1.23 | nme:NMB1581 | -
rxn06741_c: Udp-N-Acetyl-D-Galactosamine:D-Glucuronyl-N-Acetyl-1,3-Beta-D-Galactosaminylproteoglycan Beta-1,4-N-Acetylgalactosaminyltransferase | D-Glucuronyl-N-acetyl-1,3-beta-D-galactosaminylproteoglycan + UDP-N-acetyl-D-galactosamine <-> N-Acetyl-beta-D-galactosaminyl-1,4-beta-D-glucuronyl-N-acetyl-1,3- beta-D-galactosaminylproteoglycan + UDP | cytosol | 2.4.1.175 | ifl:C1H71_08995 | -
rxn07241_c: Alpha-D-Glucuronate:N-Acetyl-Beta-D-Galactosaminyl-(1->4)-Beta-D-Glucuronosyl-Proteoglycan 3-Beta-Glucuronosyltransferase | N-Acetyl-beta-D-galactosaminyl-(1->4)-beta-D- glucuronosylproteoglycan + UDPglucuronate <-> beta-D-Glucuronosyl-(1->3)-N-acetyl-beta-D-galactosaminyl-(1->4)- beta-D-glucuronosylproteoglycan + UDP | cytosol | 2.4.1.226 | ifl:C1H71_08995 | -
rxn13976_c: tRNA containing 5-carboxymethylaminomethyl-2-thiouridine:oxygenoxidoreductase | tRNA containing cnm5s2U + H2O + O2 <-> tRNA containing 5-aminomethyl-2-thiouridine + H2O2 + Glyoxalate | cytosol | 1.5.3.- | aqs:DKK66_00210 | -
dna_rxn: DNA replication | dATP + 0.5 dCTP + TTP + 0.5 dGTP + 4 ATP + H2O -> DNA replication + 4 ADP + 4 Phosphate + PPi | cytosol | - | - | -
rxn10954_c: Fatty Acid Biosynthesis (N-C18:0) | 16 NADPH + 15 H+ + Acetoacetyl-ACP + 7 Malonyl-acyl-carrierprotein- -> Octadecanoyl-ACP + 8 H2O + 16 NADP + 7 CO2 + 7 ACP | cytosol | - | - | -
rxn08088_c: 1-octadecanoyl-sn-glycerol 3-phosphate O-acyltransferase (n-C18:0) | 1-octadecanoyl-sn-glycerol 3-phosphate + 2 H+ + Octadecanoyl-ACP -> 1,2-dioctadecanoyl-sn-glycerol 3-phosphate + ACP | cytosol | 2.3.1.51 | - | -
rxn08311_c: CDP-diacylglycerol synthetase (n-C18:0) | CTP + 1,2-dioctadecanoyl-sn-glycerol 3-phosphate -> PPi + H+ + CDP-1,2-dioctadecanoylglycerol | cytosol | 2.7.7.41 | - | -
rxn09113_c: Phosphatidylglycerol synthase (n-C18:0) | CDP-1,2-dioctadecanoylglycerol + Glycerol-3-phosphate -> Phosphatidylglycerophosphate dioctadecanoyl + CMP | cytosol | 2.7.8.5 | - | -
rxn09106_c: phosphatidylglycerol phosphate phosphatase (n-C18:0) | H2O + Phosphatidylglycerophosphate dioctadecanoyl -> Phosphate + H+ + Phosphatidylglycerol dioctadecanoyl | cytosol | 3.1.3.27 | - | -
lipid_rxn: Lipid composition | 0.005 Phosphatidylglycerophosphate ditetradecanoyl + 0.005 Phosphatidylglycerophosphate dihexadecanoyl + 0.005 Phosphatidylglycerol dioctadecanoyl + 0.005 Diglucosyl-1,2 dipalmitoylglycerol + 0.005 Diglucosyl-1,2 dimyristoylglycerol + 0.005 Monoglucosyl-1,2 dipalmitoylglycerol + 0.005 Monoglucosyl-1,2 dimyristoylglycerol -> Lipid | cytosol | - | - | -
rxn08551_c: glycerol-3-phosphate acyltransferase (C18:0) | H+ + Glycerol-3-phosphate + Octadecanoyl-ACP -> ACP + 1-octadecanoyl-sn-glycerol 3-phosphate | cytosol | 2.3.1.15 | - | -
rxn05229_c: NCAIR synthetase and NCAIR mutase | ATP + H2CO3 + AIR -> ADP + Phosphate + H+ + 5'-Phosphoribosyl-4-carboxy-5-aminoimidazole | cytosol | - | - | -
rxn00339_c: L-Aspartate:ammonia ligase (ADP-forming) | ATP + NH3 + L-Aspartate -> L-Asparagine + ADP + Phosphate + H+ | cytosol | 6.3.1.4 | - | -
cofactor_rxn: Cofactor Pool | 0.005 Mn2+ + 0.005 Na+ + 0.005 Ca2+ + 0.005 BIOT + 0.005 PAN + 0.005 Pyridoxol + 0.005 Folate + 0.005 Nicotinamide + 0.005 ABEE + 0.005 Riboflavin + 0.005 Thiamin + 0.005 Co2+ + 0.005 Mg + 0.005 Fe2+ + 0.005 K+ + 0.005 Cl- + 0.005 Acetyl-CoA + 0.0005 CoA + 0.0005 FAD + 0.005 NAD + 0.005 NADH + 0.005 NADP + 0.005 NADPH + 0.005 ATP + 0.005 ADP + 0.5 Phosphate + 0.005 PPi + 0.005 GTP + 0.005 GDP -> Cofactor Pool | cytosol | - | - | -
rxn10202_c: Glycerol-3-Phosphate: Acyl-Coa Acyltransferase (16:0) | H+ + Glycerol-3-phosphate + Palmitoyl-CoA -> 1-hexadecanoyl-sn-glycerol 3-phosphate + CoA | cytosol | 2.3.1.15 | - | -
rxn10211_c: palmitoyl-1-acylglycerol-3-phosphate O-acyltransferase | Palmitoyl-CoA + 1-hexadecanoyl-sn-glycerol 3-phosphate -> CoA + 1,2-dihexadecanoyl-sn-glycerol 3-phosphate | cytosol | 2.3.1.51 | - | -
rxn09065_c: Phosphatidate phosphatase (n-C16:0) | 1,2-dihexadecanoyl-sn-glycerol 3-phosphate + H2O -> 1,2-Diacyl-sn-glycerol dihexadecanoyl + Phosphate + H+ | cytosol | 3.1.3.4 | - | -
rxn10280_c: palmitoyl-UDP-glucosyltransferase (monoglucosyl) | UDP-glucose + 1,2-Diacyl-sn-glycerol dihexadecanoyl -> Monoglucosyl-1,2 dipalmitoylglycerol + UDP | cytosol | - | - | -
rxn10271_c: palmitoyl-UDP-glucosyltransferase (diglucosyl) | UDP-glucose + Monoglucosyl-1,2 dipalmitoylglycerol -> UDP + Diglucosyl-1,2 dipalmitoylglycerol | cytosol | - | - | -
rxn08309_c: CDP-diacylglycerol synthetase (n-C16:0) | CTP + 1,2-dihexadecanoyl-sn-glycerol 3-phosphate -> CDP-1,2-dihexadecanoylglycerol + PPi + H+ | cytosol | 2.7.7.41 | - | -
rxn09111_c: Phosphatidylglycerol synthase (n-C16:0) | Glycerol-3-phosphate + CDP-1,2-dihexadecanoylglycerol -> CMP + Phosphatidylglycerophosphate dihexadecanoyl | cytosol | 2.7.8.5 | - | -
rna_rxn: RNA transcription | 0.5 CTP + 0.5 UTP + 2 ATP + 0.5 GTP + H2O -> RNA transcription + 2 ADP + 2 Phosphate + PPi | cytosol | - | - | -
rxn08547_c: glycerol-3-phosphate acyltransferase (C14:0) | Glycerol-3-phosphate + Myristoyl-ACP -> ACP + 1-tetradecanoyl-sn-glycerol 3-phosphate | cytosol | 2.3.1.15 | - | -
rxn08084_c: 1-tetradecanoyl-sn-glycerol 3-phosphate O-acyltransferase (n-C14:0) | 1-tetradecanoyl-sn-glycerol 3-phosphate + H+ + Myristoyl-ACP -> 1,2-ditetradecanoyl-sn-glycerol 3-phosphate + ACP | cytosol | 2.3.1.51 | - | -
rxn08307_c: CDP-diacylglycerol synthetase (n-C14:0) | 1,2-ditetradecanoyl-sn-glycerol 3-phosphate + CTP -> CDP-1,2-ditetradecanoylglycerol + PPi + H+ | cytosol | 2.7.7.41 | - | -
rxn09109_c: Phosphatidylglycerol synthase (n-C14:0) | Glycerol-3-phosphate + CDP-1,2-ditetradecanoylglycerol -> CMP + Phosphatidylglycerophosphate ditetradecanoyl | cytosol | 2.7.8.5 | - | -
rxn09063_c: Phosphatidate phosphatase (n-C14:0) | H2O + 1,2-ditetradecanoyl-sn-glycerol 3-phosphate -> Phosphate + H+ + 1,2-Diacyl-sn-glycerol ditetradecanoyl | cytosol | 3.1.3.4 | - | -
rxn10281_c: myristoyl-UDP-glucosyltransferase (monoglucosyl) | 1,2-Diacyl-sn-glycerol ditetradecanoyl + UDP-glucose -> UDP + Monoglucosyl-1,2 dimyristoylglycerol | cytosol | - | - | -
rxn10272_c: myristoyl-UDP-glucosyltransferase (diglucosyl) | Monoglucosyl-1,2 dimyristoylglycerol + UDP-glucose -> Diglucosyl-1,2 dimyristoylglycerol + UDP | cytosol | - | - | -
rxn18910_c: Sodium Pump | 3 Na+ [extracellular] + H2O [extracellular] + ATP [cytosol] + 2 K+ [extracellular] -> ADP [cytosol] + Phosphate [cytosol] + H+ [cytosol] + 2 K+ [cytosol] + 3 Na+ [cytosol] | several | 3.6.3.9, 7.2.2.l | - | -
rxn10095_c: 4-amino-2-methyl-5-phosphomethylpyrimidine synthetase | H2O + AIR -> 2 Formate + 4 H+ + 4-Amino-5-phosphomethyl-2-methylpyrimidine | cytosol | - | - | -
rxn34705_c: Acetyl-Coa Carboxylase (Biotin-Dependent) | Carboxybiotin-carboxyl-carrier protein + Acetyl-CoA <-> Malonyl-CoA + Holo-[carboxylase] | cytosol | 6.4.1.2 | nma:NMA0880 or nmw:NMAA_0904 | -
rxn05291_c: B-Ketoacyl Synthetase (Palmitate, N-C16:0) | 14 NADPH + Acetyl-CoA + 20 H+ + 7 Malonyl-CoA -> 6 H2O + 14 NADP + 8 CoA + 7 CO2 + Palmitate | cytosol | - | - | -
rxn34708_c: biotin carboxylase | ATP + H2CO3 + Holo-[carboxylase] <-> ADP + Phosphate + H+ + Carboxybiotin-carboxyl-carrier protein | cytosol | 6.3.4.14 | nma:NMA0596 | -
rxn06418_c: Hydrogen selenide:NADP+ oxidoreductase | 3 H2O + 3 NADPH + Selenide -> 3 NADP + 10 H+ + Selenite | cytosol | 1.8.1.2 | - | -
rxn32294_c: Hydrogen-sulfide:ferredoxin oxidoreductase | 7 H+ + Selenite + 6 Reducedferredoxin -> 3 H2O + Selenide + 6 Oxidizedferredoxin | cytosol | 1.8.7.1 | - | -